PnecC-FNE-F8 (celawson87/reverseEcology): Glycolysis / Gluconeogenesis
Organism: an organism or community that the file does not name
18 reactions and 20 genes.
The model file names no subsystems; reactions are grouped by the subsystem or pathway that their identifiers have in BiGG, VMH, KEGG or MetaCyc, so a group may be only a fragment of its pathway.

1. 2-Phospho-D-glycerate hydro-lyase (rxn00459_c), EC 4.2.1.11
   2-Phospho-D-glycerate <-> H2O + Phosphoenolpyruvate  (cytosol)
   Genes: PnecC-FNE-F8_CDS_3002

2. ATP:pyruvate O2-phosphotransferase (rxn00148_c), EC 2.7.1.40
   ATP + Pyruvate <-> ADP + Phosphoenolpyruvate  (cytosol)
   Genes: PnecC-FNE-F8_CDS_4020

3. alpha-D-Glucose 1-phosphate 1,6-phosphomutase (rxn00704_c), EC 5.4.2.2, 5.4.2.5
   Glucose-1-phosphate <-> D-glucose-6-phosphate  (cytosol)
   Genes: PnecC-FNE-F8_CDS_3212

4. alpha-D-Glucose 6-phosphate ketol-isomerase (rxn01977_c), EC 5.1.3.15, 5.3.1.9
   D-glucose-6-phosphate <-> beta-D-Glucose 6-phosphate  (cytosol)
   Genes: PnecC-FNE-F8_CDS_3213

5. beta-D-Glucose 6-phosphate ketol-isomerase (rxn02380_c), EC 5.3.1.9
   beta-D-Glucose 6-phosphate <-> D-fructose-6-phosphate  (cytosol)
   Genes: PnecC-FNE-F8_CDS_3213

6. (S)-Lactate:NAD+ oxidoreductase (rxn00499_c), EC 1.1.1.27
   NAD + L-Lactate <-> NADH + Pyruvate + H+  (cytosol)
   Genes: PnecC-FNE-F8_CDS_3324 or PnecC-FNE-F8_CDS_3981

7. pyruvate:thiamin diphosphate acetaldehydetransferase (rxn00011_c), EC 1.2.4.1, 2.2.1.6, 4.1.1.1
   Pyruvate + TPP + H+ -> CO2 + 2-Hydroxyethyl-ThPP  (cytosol)
   Genes: (PnecC-FNE-F8_CDS_2611 and PnecC-FNE-F8_CDS_2610) or PnecC-FNE-F8_CDS_2503 or PnecC-FNE-F8_CDS_4012

8. rxn00544 (rxn00544_c), EC 4.1.1.1
   TPP + Acetaldehyde <-> 2-Hydroxyethyl-ThPP  (cytosol)
   Genes: PnecC-FNE-F8_CDS_4012

9. 2-(alpha-Hydroxyethyl)thiamine diphosphate:lipoamide (rxn02342_c), EC 1.2.4.1
   Lipoamide + 2-Hydroxyethyl-ThPP <-> TPP + S-Acetyldihydrolipoamide  (cytosol)
   Genes: PnecC-FNE-F8_CDS_2503

10. acetyl-CoA:enzyme N6-(dihydrolipoyl)lysine S-acetyltransferase (rxn01871_c), EC 2.3.1.12
   Acetyl-CoA + Dihydrolipoamide <-> CoA + S-Acetyldihydrolipoamide  (cytosol)
   Genes: PnecC-FNE-F8_CDS_2502

11. GTP:oxaloacetate carboxy-lyase (transphosphorylating) (rxn00305_c), EC 4.1.1.32
   Oxaloacetate + GTP + H+ -> CO2 + GDP + Phosphoenolpyruvate  (cytosol)
   Genes: PnecC-FNE-F8_CDS_4320

12. D-Glyceraldehyde-3-phosphate:NAD+ oxidoreductase(phosphorylating) (rxn00781_c), EC 1.2.1.12, 1.2.1.59
   NAD + Phosphate + Glyceraldehyde3-phosphate <-> NADH + 1,3-Bisphospho-D-glycerate  (cytosol)
   Genes: PnecC-FNE-F8_CDS_2810

13. ATP:3-phospho-D-glycerate 1-phosphotransferase (rxn01100_c), EC 2.7.2.3
   ATP + H+ + 3-Phosphoglycerate <-> ADP + 1,3-Bisphospho-D-glycerate  (cytosol)
   Genes: PnecC-FNE-F8_CDS_4021

14. Ethanol:NAD+ oxidoreductase (rxn00543_c), EC 1.1.1.1, 1.1.1.71
   NAD + Ethanol <-> NADH + H+ + Acetaldehyde  (cytosol)
   Genes: PnecC-FNE-F8_CDS_4523

15. Acetaldehyde:NAD+ oxidoreductase (rxn00506_c), EC 1.2.1.3, 1.2.1.5
   H2O + NAD + Acetaldehyde -> NADH + Acetate + 2 H+  (cytosol)
   Genes: PnecC-FNE-F8_CDS_3035 or PnecC-FNE-F8_CDS_3667

16. Acetate:CoA ligase (AMP-forming) (rxn00175_c), EC 6.2.1.1
   ATP + CoA + Acetate + H+ <-> PPi + AMP + Acetyl-CoA  (cytosol)
   Genes: PnecC-FNE-F8_CDS_3824

17. 2-Phospho-D-glycerate 2,3-phosphomutase (rxn01106_c), EC 5.4.2.1, 5.4.2.11, 5.4.2.12
   2-Phospho-D-glycerate <-> 3-Phosphoglycerate  (cytosol)
   Genes: PnecC-FNE-F8_CDS_4142

18. D-Glyceraldehyde-3-phosphate ketol-isomerase (rxn00747_c), EC 5.3.1.1
   Glyceraldehyde3-phosphate <-> Glycerone-phosphate  (cytosol)
   Genes: PnecC-FNE-F8_CDS_2600

Genes: PnecC-FNE-F8_CDS_3002, PnecC-FNE-F8_CDS_3212, PnecC-FNE-F8_CDS_3035, PnecC-FNE-F8_CDS_3667, PnecC-FNE-F8_CDS_3213, PnecC-FNE-F8_CDS_4012, PnecC-FNE-F8_CDS_3324, PnecC-FNE-F8_CDS_3981, PnecC-FNE-F8_CDS_4320, PnecC-FNE-F8_CDS_2611, PnecC-FNE-F8_CDS_2610, PnecC-FNE-F8_CDS_2503, PnecC-FNE-F8_CDS_2810, PnecC-FNE-F8_CDS_3824, PnecC-FNE-F8_CDS_4523, PnecC-FNE-F8_CDS_2502, PnecC-FNE-F8_CDS_4142, PnecC-FNE-F8_CDS_4020, PnecC-FNE-F8_CDS_4021, PnecC-FNE-F8_CDS_2600